Biotin metabolism in Enterobacter cloacae (strain SCF1)
Subsystem of Path2Models BMID000000141500, a genome-scale metabolic model of Enterobacter cloacae (strain SCF1). It holds 19 reactions and 21 genes.
The model assigns no subsystems; reactions are grouped by the KEGG pathway of their KEGG reaction, so a group may be only a fragment of its pathway. Arrows are two-way because the pipeline did not curate directions.

reaction | equation | compartment | EC | gene rule | PMID
MNXR48741_i: Biotinyl-5'-AMP:apo-[carboxylase] ligase (AMP-forming) | H(+) + AMP + Holo-[carboxylase] <-> biotinyl-5'-AMP + Apo-[carboxylase] | intracellular | 6.3.4.10, 6.3.4.11, 6.3.4.15, 6.3.4.9 | Entcl_4186 | -
MNXR934_i: biotin:CoA ligase (AMP-forming) | H(+) + ATP + biotin <-> diphosphate(3-) + biotinyl-5'-AMP | intracellular | 6.2.1.11, 6.3.4.10, 6.3.4.11, 6.3.4.15, 6.3.4.9 | Entcl_4186 | -
MNXR1141_i: 6-Carboxyhyxanoate:CoA ligase (AMP-forming) | diphosphate(3-) + AMP + pimeloyl-CoA(5-) <-> CoA + pimelate(2-) + ATP | intracellular | 6.2.1.14 | MetaCyc_GH9V_3101_MONOMER | -
MNXR1455_i: 7,8-Diaminononanoate:carbon-dioxide cyclo-ligase | 3 H(+) + dethiobiotin(1-) + ADP + phosphate <-> 7,8-diaminononanoate cation + CO(2) + ATP | intracellular | 6.3.3.3 | Entcl_2333 or Entcl_3047 or MetaCyc_GH9V_2382_MONOMER or MetaCyc_GH9V_3099_MONOMER | -
MNXR733_i: 6-Carboxyhexanoyl-CoA:L-alanine C-carboxyhexanoyltransferase (decarboxylating) | H(+) + L-alanine zwitterion + pimeloyl-CoA(5-) <-> 8-amino-7-oxononanoic acid zwitterion + CoA + CO(2) | intracellular | 2.3.1.47 | Entcl_3049 or MetaCyc_GH9V_3101_MONOMER | -
MNXR700_i: S-Adenosyl-L-methionine:8-amino-7-oxononanoate aminotransferase | 8-amino-7-oxononanoic acid zwitterion + S-adenosyl-L-methionine <-> 7,8-diaminononanoate cation + S-adenosyl-4-methylthio-2-oxobutanoate | intracellular | 2.6.1.62 | Entcl_3051 or MetaCyc_GH9V_3103_MONOMER | -
MNXR61376_i: RXN-11484.c | 8-amino-7-oxononanoic acid zwitterion + CO(2) + holo-[acyl-carrier protein] <-> Pimelyl-[acyl-carrier protein] + L-alanine zwitterion | intracellular | 2.3.1.47 | Entcl_3049 | -
MNXR9407_i: pimelyl-[acyl-carrier protein] methyl ester hydrolase | Pimelyl-[acyl-carrier protein] + methanol <-> Pimelyl-[acyl-carrier protein] methyl ester + H2O | intracellular | 3.1.1.85 | Entcl_0323 | -
MNXR61374_i: pimelyl-[acyl-carrier protein]-methyl-ester:NADP+ oxidoreductase | H(+) + NADPH + Enoylpimeloyl-[acp] methyl ester <-> Pimelyl-[acyl-carrier protein] methyl ester + NADP(+) | intracellular | 1.3.1.10 | Entcl_2497 | -
MNXR61368_i: 3-hydroxyglutaryl-[acp]-methyl-ester:NADP+ oxidoreductase | H(+) + NADPH + 3-Ketoglutaryl-[acp] methyl ester <-> NADP(+) + 3-Hydroxyglutaryl-[acp] methyl ester | intracellular | 1.1.1.100 | Entcl_0256 or Entcl_2700 | -
MNXR61369_i: 3-hydroxyglutaryl-[acp]-methyl-ester hydro-lyase | H2O + Enoylglutaryl-[acp] methyl ester <-> 3-Hydroxyglutaryl-[acp] methyl ester | intracellular | 4.2.1.59 | Entcl_3557 | -
MNXR61370_i: glutaryl-[acp]-methyl-ester:NADP+ oxidoreductase | H(+) + NADPH + Enoylglutaryl-[acp] methyl ester <-> NADP(+) + Glutaryl-[acp] methyl ester | intracellular | 1.3.1.10 | Entcl_2497 | -
MNXR61371_i: glutaryl-[acp]-methyl-ester:malonyl-[acyl-carrier protein] C-acyltransferase (decarboxylating) | CO(2) + holo-[acyl-carrier protein] + 3-Ketopimeloyl-[acp] methyl ester <-> carboxyacetyl-[acyl-carrier protein] + Glutaryl-[acp] methyl ester | intracellular | 2.3.1.179, 2.3.1.41 | Entcl_0258 or Entcl_1402 or Entcl_0255 or Entcl_2698 | -
MNXR61181_i: S-adenosyl-L-methionine:malonyl-CoA O-methyltransferase | H(+) + S-adenosyl-L-homocysteine + Malonyl-[acp] methyl ester <-> S-adenosyl-L-methionine + carboxyacetyl-[acyl-carrier protein] | intracellular | 2.1.1.197 | Entcl_3048 | -
MNXR59220_i: dethiobiotin:sulfur sulfurtransferase | 2 H(+) + dethiobiotin(1-) + 2 S-adenosyl-L-methionine + 2 e(-) + a sulfur acceptor <-> biotin + 2 5'-deoxyadenosine + 2 L-methionine zwitterion | intracellular | 2.8.1.6 | Entcl_3050 | -
MNXR26768_i: Biotin sulfoxide reductase | H2O + biotin + NADP(+) <-> H(+) + biotinate sulfoxide + NADPH | intracellular | 1.-.-.- | Entcl_0193 | -
MNXR61367_i: malonyl-[acyl-carrier protein]-methyl-ester:malonyl-[acyl-carrier protein] C-acyltransferase | CO(2) + holo-[acyl-carrier protein] + 3-Ketoglutaryl-[acp] methyl ester <-> carboxyacetyl-[acyl-carrier protein] + Malonyl-[acp] methyl ester | intracellular | 2.3.1.179, 2.3.1.41 | Entcl_0258 or Entcl_1402 or Entcl_0255 or Entcl_2698 | -
MNXR61372_i: 3-hydroxypimeloyl-[acp]-methyl-ester:NADP+ oxidoreductase | H(+) + NADPH + 3-Ketopimeloyl-[acp] methyl ester <-> NADP(+) + 3-Hydroxypimeloyl-[acp] methyl ester | intracellular | 1.1.1.100 | Entcl_0256 or Entcl_2700 | -
MNXR61373_i: 3-hydroxypimeloyl-[acp]-methyl-ester hydro-lyase | H2O + Enoylpimeloyl-[acp] methyl ester <-> 3-Hydroxypimeloyl-[acp] methyl ester | intracellular | 4.2.1.59 | Entcl_3557 | -